GCA_003315195.1 (dienerlab/2026_strain_course): tRNA charging
Organism: an organism or community that the file does not name
21 reactions and 22 genes.

1. L-Tyrosine:tRNA(Tyr) ligase (AMP-forming) (rxn06280_c0), EC 6.1.1.1
   ATP + L-Tyrosine + tRNA(Tyr) ⇌ PPi + H+ + AMP + L-Tyrosyl-tRNA(Tyr)  (cytosol)
   Genes: QNRV01000003_1_134

2. L-Alanine:tRNA(Ala) ligase (AMP-forming) (rxn06300_c0), EC 6.1.1.7
   ATP + L-Alanine + tRNA(Ala) ⇌ PPi + H+ + AMP + L-Alanyl-tRNA  (cytosol)
   Genes: QNRV01000027_1_5

3. L-Arginine:tRNA(Arg) ligase (AMP-forming) (rxn06432_c0), EC 6.1.1.19
   ATP + L-Arginine + tRNA(Arg) ⇌ PPi + H+ + AMP + L-Arginyl-tRNA  (cytosol)
   Genes: QNRV01000002_1_138

4. L-Aspartate:tRNAAsn ligase (AMP-forming) (rxn06433_c0), EC 6.1.1.23
   ATP + L-Aspartate + tRNA(Asn) → PPi + H+ + AMP + Asp-tRNA(Asn)  (cytosol)
   Genes: QNRV01000005_1_53

5. L-Asparagine:tRNA(Asn) ligase (AMP-forming) (rxn06434_c0), EC 6.1.1.22
   ATP + L-Asparagine + tRNA(Asn) ⇌ PPi + H+ + AMP + Asn-tRNA(Asn)  (cytosol)

6. L-Cysteine:tRNA(Cys) ligase (AMP-forming) (rxn06435_c0), EC 6.1.1.16
   ATP + L-Cysteine + tRNA(Cys) ⇌ PPi + H+ + AMP + L-Cysteinyl-tRNA(Cys)  (cytosol)
   Genes: QNRV01000011_1_24

7. L-Glutamine:tRNA(Gln) ligase (AMP-forming) (rxn06437_c0), EC 6.1.1.18
   ATP + L-Glutamine + tRNA(Gln) ⇌ PPi + H+ + AMP + Gln-tRNA(Gln)  (cytosol)
   Genes: QNRV01000019_1_40

8. Glycine:tRNA(Gly) ligase (AMP-forming) (rxn06438_c0), EC 6.1.1.14
   ATP + Glycine + tRNA(Gly) → PPi + H+ + AMP + Glycyl-tRNA(Gly)  (cytosol)
   Genes: QNRV01000005_1_16 and QNRV01000005_1_17

9. L-Histidine:tRNA(His) ligase (AMP-forming) (rxn06439_c0), EC 6.1.1.21
   ATP + L-Histidine + tRNA(His) ⇌ PPi + H+ + AMP + L-Histidyl-tRNA(His)  (cytosol)
   Genes: QNRV01000004_1_92

10. L-Isoleucine:tRNA(Ile) ligase (AMP-forming) (rxn06440_c0), EC 6.1.1.5
   ATP + L-Isoleucine + tRNA(Ile) → PPi + H+ + AMP + L-Isoleucyl-tRNA(Ile)  (cytosol)
   Genes: QNRV01000006_1_62 or QNRV01000019_1_33

11. L-Leucine:tRNA(Leu) ligase (AMP-forming) (rxn06441_c0), EC 6.1.1.4
   ATP + L-Leucine + tRNA(Leu) ⇌ PPi + H+ + AMP + L-Leucyl-tRNA  (cytosol)
   Genes: QNRV01000009_1_50

12. L-Methionine:tRNAMet ligase (AMP-forming) (rxn06443_c0), EC 6.1.1.10
   ATP + L-Methionine + tRNA(Met) ⇌ PPi + H+ + AMP + L-Methionyl-tRNA  (cytosol)
   Genes: QNRV01000041_1_4

13. L-Phenylalanine:tRNA(Ala) ligase (AMP-forming) (rxn06444_c0), EC 6.1.1.20
   ATP + L-Phenylalanine + tRNA(Phe) ⇌ PPi + H+ + AMP + L-Phenylalanyl-tRNA(Phe)  (cytosol)
   Genes: QNRV01000034_1_25 and QNRV01000034_1_26

14. L-Proline:tRNA(Pro) ligase (AMP-forming) (rxn06445_c0), EC 6.1.1.15
   ATP + L-Proline + tRNA(Pro) ⇌ PPi + 2 H+ + AMP + L-Prolyl-tRNA(Pro)  (cytosol)
   Genes: QNRV01000003_1_76

15. L-Serine:tRNA(Ser) ligase (AMP-forming) (rxn06446_c0), EC 6.1.1.11
   ATP + L-Serine + tRNA(Ser) ⇌ PPi + 2 H+ + AMP + L-Seryl-tRNA(Ser)  (cytosol)
   Genes: QNRV01000006_1_93

16. L-Threonine:tRNA(Thr) ligase (AMP-forming) (rxn06447_c0), EC 6.1.1.3
   ATP + L-Threonine + tRNA(Thr) ⇌ PPi + 2 H+ + AMP + L-Threonyl-tRNA(Thr)  (cytosol)
   Genes: QNRV01000034_1_30

17. L-Tryptophan -tRNA(Trp) ligase (AMP-forming) (rxn06448_c0), EC 6.1.1.2
   ATP + L-Tryptophan + tRNA(Trp) → PPi + H+ + AMP + L-Tryptophanyl-tRNA(Trp)  (cytosol)
   Genes: QNRV01000044_1_7

18. L-Valine:tRNAVal ligase (AMP-forming) (rxn06449_c0), EC 6.1.1.9
   ATP + L-Valine + tRNA(Val) ⇌ PPi + H+ + AMP + L-Valyl-tRNA(Val)  (cytosol)
   Genes: QNRV01000006_1_62 or QNRV01000019_1_33

19. L-Aspartate:tRNA(Asp) ligase (AMP-forming) (rxn06936_c0), EC 6.1.1.23
   ATP + L-Aspartate + tRNA(Asp) ⇌ PPi + H+ + AMP + L-Aspartyl-tRNA(Asp)  (cytosol)
   Genes: QNRV01000005_1_53

20. L-Glutamate:tRNA(Glu) ligase (AMP-forming) (rxn06937_c0), EC 6.1.1.17
   ATP + L-Glutamate + tRNA-Glu → PPi + H+ + AMP + L-Glutamyl-tRNA-Glu  (cytosol)
   Genes: QNRV01000009_1_28

21. Lysyl-tRNA synthetase (rxn08857_c0), EC 6.1.1.6
   ATP + L-Lysine + tRNA(Lys) ⇌ PPi + H+ + AMP + L-Lysine-tRNA (Lys)  (cytosol)
   Genes: QNRV01000014_1_23 or QNRV01000035_1_15

Genes: QNRV01000003_1_134, QNRV01000027_1_5, QNRV01000002_1_138, QNRV01000005_1_53, QNRV01000011_1_24, QNRV01000019_1_40, QNRV01000005_1_16, QNRV01000005_1_17, QNRV01000004_1_92, QNRV01000006_1_62, QNRV01000019_1_33, QNRV01000009_1_50, QNRV01000041_1_4, QNRV01000034_1_25, QNRV01000034_1_26, QNRV01000003_1_76, QNRV01000006_1_93, QNRV01000034_1_30, QNRV01000044_1_7, QNRV01000009_1_28, QNRV01000014_1_23, QNRV01000035_1_15